1965549.0 (lanl/friendlyNets): Purine metabolism
Organism: Gemmiger sp. An120
58 reactions and 41 genes.
The model file names no subsystems; reactions are grouped by the subsystem or pathway that their identifiers have in BiGG, VMH, KEGG or MetaCyc, so a group may be only a fragment of its pathway.

1. XTP pyrophosphohydrolase (rxn01962_c0), EC 3.6.1.-, 3.6.1.19, 3.6.1.66
   XTP + H2O => XMP + PPi + 2 H+  (cytosol)
   Genes: WP_087170904.1

2. Xanthosine-5'-phosphate:L-glutamine amido-ligase (AMP-forming) (rxn00917_c0), EC 6.3.5.2
   H2O + ATP + L-Glutamine + XMP => GMP + PPi + AMP + L-Glutamate + 3 H+  (cytosol)
   Genes: WP_087169899.1 or WP_087170484.1 or WP_087169899.1 or WP_087170484.1

3. ATP:GMP phosphotransferase (rxn00239_c0), EC 2.7.4.8
   ATP + H+ + GMP <=> ADP + GDP  (cytosol)
   Genes: WP_087169957.1

4. IMP:NAD+ oxidoreductase (rxn00834_c0), EC 1.1.1.205
   H2O + NAD + IMP <=> NADH + H+ + XMP  (cytosol)
   Genes: WP_087169912.1

5. guanosine-3',5'-bis(diphosphate) 3'-diphosphohydrolase (rxn00242_c0), EC 3.1.7.2
   Guanosine 3',5'-bis(diphosphate) + H2O => GDP + PPi  (cytosol)
   Genes: WP_242957580.1 or WP_087170087.1

6. Inosine 5'-triphosphate pyrophosphohydrolase (rxn00514_c0), EC 3.6.1.-, 3.6.1.19, 3.6.1.8
   ITP + H2O => PPi + 2 H+ + IMP  (cytosol)
   Genes: WP_087170904.1

7. IMP:L-aspartate ligase (GDP-forming) (rxn00838_c0), EC 6.3.4.4
   GTP + L-Aspartate + IMP => Phosphate + GDP + 2 H+ + Adenylosuccinate  (cytosol)
   Genes: WP_087172491.1

8. N6-(1,2-dicarboxyethyl)AMP AMP-lyase (fumarate-forming) (rxn00800_c0), EC 4.3.2.2
   Adenylosuccinate <=> AMP + Fumarate  (cytosol)
   Genes: WP_087171363.1 or WP_087171363.1

9. 1-(5'-Phosphoribosyl)-5-amino-4-(N-succinocarboxamide)-imidazole AMP-lyase (rxn03136_c0), EC 4.3.2.2
   SAICAR <=> H+ + Fumarate + AICAR  (cytosol)
   Genes: WP_087171363.1

10. 1-(5'-Phosphoribosyl)-5-amino-4-imidazolecarboxamide:pyrophosphate phosphoribosyltransferase (rxn03039_c0), EC 2.4.2.7
   AICAR + PPi + H+ <=> 5-Amino-4-imidazolecarboxyamide + PRPP  (cytosol)
   Genes: WP_087171159.1 or WP_087170291.1

11. IMP:diphosphate phospho-D-ribosyltransferase (rxn00836_c0), EC 2.4.2.8
   PRPP + HYXN => PPi + H+ + IMP  (cytosol)
   Genes: WP_087170450.1

12. IMP 1,2-hydrolase (decyclizing) (rxn00832_c0), EC 2.1.2.3, 3.5.4.10
   H2O + IMP <=> FAICAR  (cytosol)
   Genes: WP_087171359.1

13. 10-Formyltetrahydrofolate:5'-phosphoribosyl-5-amino-4-imidazolecarboxamide formyltransferase (rxn03137_c0), EC 2.1.2.3
   10-Formyltetrahydrofolate + AICAR <=> Tetrahydrofolate + FAICAR  (cytosol)
   Genes: WP_087171360.1

14. 10-Formyltetrahydrofolate:5'-phosphoribosylglycinamide formyltransferase (rxn03004_c0), EC 2.1.2.2
   10-Formyltetrahydrofolate + GAR <=> H+ + Tetrahydrofolate + N-Formyl-GAR  (cytosol)
   Genes: WP_087171358.1

15. 5'-Phosphoribosylformylglycinamide:L-glutamine amido-ligase (ADP-forming) (rxn03084_c0), EC 6.3.5.3
   H2O + ATP + L-Glutamine + N-Formyl-GAR => ADP + Phosphate + L-Glutamate + H+ + 5'-Phosphoribosylformylglycinamidine  (cytosol)
   Genes: WP_087171362.1 and WP_087171362.1

16. 2-(Formamido)-N1-(5-phosphoribosyl)acetamidine cyclo-ligase (ADP-forming) (rxn02937_c0), EC 6.3.3.1
   5'-Phosphoribosylformylglycinamidine + ATP => AIR + ADP + Phosphate + H+  (cytosol)
   Genes: WP_087171357.1

17. AMP:diphosphate phospho-D-ribosyltransferase (rxn00139_c0), EC 2.4.2.7, 2.4.2.8
   PRPP + Adenine => PPi + AMP + H+  (cytosol)
   Genes: WP_087171159.1 or WP_087170291.1

18. 5-phosphoribosylamine:diphosphate phospho-alpha-D-ribosyltransferase (glutamate-amidating) (rxn00790_c0), EC 2.4.2.14
   H2O + L-Glutamine + PRPP => 5-Phosphoribosylamine + PPi + L-Glutamate + H+  (cytosol)
   Genes: WP_087171356.1

19. 5-Phospho-D-ribosylamine:glycine ligase (ADP-forming) (rxn02895_c0), EC 6.3.4.13
   ATP + Glycine + 5-Phosphoribosylamine => ADP + Phosphate + H+ + GAR  (cytosol)
   Genes: WP_087171361.1

20. GMP:diphosphate 5-phospho-alpha-D-ribosyltransferase (rxn00915_c0), EC 2.4.2.22, 2.4.2.7, 2.4.2.8
   PRPP + Guanine => PPi + H+ + GMP  (cytosol)
   Genes: WP_087170450.1

21. XMP:pyrophosphate phosphoribosyltransferase (rxn01544_c0), EC 2.4.2.22, 2.4.2.8
   PRPP + XAN => PPi + H+ + XMP  (cytosol)
   Genes: WP_087170541.1

22. ATP:AMP phosphotransferase (rxn00097_c0), EC 2.7.4.3
   ATP + AMP + H+ <=> 2 ADP  (cytosol)
   Genes: WP_087172332.1

23. 2'-Deoxyguanosine 5'-triphosphate:oxydized-thioredoxin 2'-oxidoreductase (rxn05234_c0), EC 1.17.4.2
   GTP + trdrd => H2O + dGTP + trdox  (cytosol)
   Genes: WP_087171177.1 or WP_275532864.1

24. dGTP:pyruvate 2-O-phosphotransferase (rxn01354_c0), EC 2.7.1.40
   dGTP + Pyruvate <=> dGDP + Phosphoenolpyruvate + H+  (cytosol)
   Genes: WP_087170733.1

25. dATP:pyruvate 2-O-phosphotransferase (rxn00840_c0), EC 2.7.1.40
   Pyruvate + dATP <=> Phosphoenolpyruvate + H+ + dADP  (cytosol)
   Genes: WP_087170733.1

26. ATP:dAMP phosphotransferase (rxn01127_c0), EC 2.7.4.11, 2.7.4.3
   dAMP + ATP + H+ <=> ADP + dADP  (cytosol)
   Genes: WP_087172332.1

27. ATP:(d)GMP phosphotransferase (rxn01509_c0), EC 2.7.4.12, 2.7.4.8
   dGMP + ATP + H+ <=> ADP + dGDP  (cytosol)
   Genes: WP_087169957.1

28. 2'-Deoxyguanosine 5'-triphosphate diphosphohydrolase (rxn01351_c0), EC 3.6.1.-, 3.6.1.19
   H2O + dGTP => PPi + 2 H+ + dGMP  (cytosol)
   Genes: WP_242957578.1

29. Xanthosine ribohydrolase (rxn01545_c0), EC 3.2.2.1, 3.2.2.8
   Xanthosine + H2O <=> D-Ribose + XAN  (cytosol)
   Genes: WP_087171237.1

30. Inosine ribohydrolase (rxn01299_c0), EC 3.2.2.1, 3.2.2.2, 3.2.2.8
   H2O + Inosine <=> D-Ribose + HYXN  (cytosol)
   Genes: WP_087171237.1

31. Guanosine ribohydrolase (rxn01226_c0), EC 3.2.2.1, 3.2.2.8
   H2O + Guanosine <=> D-Ribose + Guanine  (cytosol)
   Genes: WP_087171237.1

32. guanosine:phosphate alpha-D-ribosyltransferase (rxn01548_c0), EC 2.4.2.1, 2.4.2.15
   Guanosine + Phosphate <=> Guanine + Ribose 1-phosphate  (cytosol)
   Genes: WP_087170945.1 or WP_087170324.1

33. Deoxyguanosine:orthophosphate ribosyltransferase (rxn01446_c0), EC 2.4.2.1, 2.4.2.4
   Deoxyguanosine + Phosphate <=> Guanine + deoxyribose-1-phosphate  (cytosol)
   Genes: WP_087170945.1 or WP_087170324.1

34. Deoxyadenosine:orthophosphate ribosyltransferase (rxn01859_c0), EC 2.4.2.1
   Deoxyadenosine + Phosphate <=> Adenine + deoxyribose-1-phosphate  (cytosol)
   Genes: WP_087170945.1 or WP_087170324.1

35. Adenosine:phosphate alpha-D-ribosyltransferase (rxn01138_c0), EC 2.4.2.1
   Adenosine + Phosphate <=> Adenine + Ribose 1-phosphate  (cytosol)
   Genes: WP_087170945.1 or WP_087170324.1

36. inosine:phosphate alpha-D-ribosyltransferase (rxn01358_c0), EC 2.4.2.1, 2.4.2.15
   Phosphate + Inosine <=> Ribose 1-phosphate + HYXN  (cytosol)
   Genes: WP_087170945.1 or WP_087170324.1

37. hypoxanthine:NAD+ oxidoreductase (rxn01297_c0), EC 1.17.1.4
   H2O + NAD + HYXN <=> XAN + NADH + H+  (cytosol)
   Genes: WP_087170831.1 or WP_087170377.1 or WP_087170785.1

38. xanthine:NAD+ oxidoreductase (rxn01522_c0), EC 1.1.1.204, 1.17.1.4
   H2O + NAD + XAN => Urate + NADH + H+  (cytosol)
   Genes: WP_087170785.1 and (WP_087170831.1 or WP_087170377.1)

39. urate,NADH:oxygen oxidoreductase (5-hydroxyisourate forming) (rxn16356_c0), EC 1.14.13.113
   NADH + O2 + H+ + Urate => H2O + NAD + 5-Hydroxyisourate  (cytosol)

40. Xanthosine:orthophosphate ribosyltransferase (rxn01649_c0), EC 2.4.2.-, 2.4.2.1
   Phosphate + Xanthosine <=> XAN + Ribose 1-phosphate  (cytosol)
   Genes: WP_087170945.1 or WP_087170324.1

41. Deoxyinosine:orthophosphate ribosyltransferase (rxn01985_c0), EC 2.4.2.1, 2.4.2.4
   Deoxyinosine + Phosphate <=> HYXN + deoxyribose-1-phosphate  (cytosol)
   Genes: WP_087170945.1 or WP_087170324.1

42. 5-carboxyamino-1-(5-phospho-D-ribosyl)imidazole carboxymutase (rxn05115_c0), EC 5.4.99.18
   5-phosphoribosyl-5-carboxyaminoimidazole <=> 5'-Phosphoribosyl-4-carboxy-5-aminoimidazole  (cytosol)
   Genes: WP_087171354.1

43. 1-(5-Phosphoribosyl)-5-amino-4-carboxyimidazole:L-aspartate ligase (ADP-forming) (rxn03147_c0), EC 6.3.2.6
   5'-Phosphoribosyl-4-carboxy-5-aminoimidazole + ATP + L-Aspartate => SAICAR + ADP + Phosphate + H+  (cytosol)
   Genes: WP_087171355.1

44. ADPribose ribophosphohydrolase (rxn00775_c0), EC 3.6.1.-, 3.6.1.13, 3.6.1.21
   ADPribose + H2O => AMP + 2 H+ + ribose-5-phosphate  (cytosol)
   Genes: WP_087171800.1

45. GTP:pyruvate 2-O-phosphotransferase (rxn00304_c0), EC 2.7.1.40
   Pyruvate + GTP => GDP + Phosphoenolpyruvate + H+  (cytosol)
   Genes: WP_087170733.1

46. ATP:GTP 3'-diphosphotransferase (rxn00303_c0), EC 2.7.6.5
   ATP + GTP => Guanosine 5'-triphosphate,3'-diphosphate + AMP + 2 H+  (cytosol)
   Genes: WP_242957580.1 or WP_087170087.1 or WP_242957536.1

47. ATP diphosphate-lyase (cyclizing; 3',5'-cyclic-AMP-forming) (rxn00065_c0), EC 4.6.1.1
   ATP => PPi + H+ + cAMP  (cytosol)
   Genes: WP_087172689.1

48. Adenosine 3',5'-phosphate 5'-nucleotidohydrolase (rxn00140_c0), EC 3.1.4.17, 3.1.4.53
   cAMP + H2O <=> AMP + H+  (cytosol)
   Genes: WP_143403000.1

49. GTP phosphohydrolase (vesicle-releasing) (rxn00241_c0), EC 3.6.1.15, 3.6.1.5, 3.6.5.1
   H2O + GTP => Phosphate + GDP + H+  (cytosol)
   Genes: WP_087169965.1

50. GTP diphosphohydrolase (diphosphate-forming) (rxn00301_c0), EC 3.6.1.19, 3.6.1.8
   H2O + GTP => PPi + 2 H+ + GMP  (cytosol)
   Genes: WP_242957578.1

51. 2'-Deoxyguanosine 5'-diphosphate:oxidized-thioredoxin 2'-oxidoreductase (rxn05233_c0), EC 1.17.4.1
   GDP + trdrd => H2O + dGDP + trdox  (cytosol)
   Genes: WP_087171345.1 or WP_087172604.1

52. ATP diphosphohydrolase (diphosphate-forming) (rxn00063_c0), EC 3.6.1.8
   H2O + ATP => PPi + AMP + 2 H+  (cytosol)
   Genes: WP_242957578.1

53. 2'-Deoxyinosine-5'-triphosphate pyrophosphohydrolase (rxn02518_c0), EC 3.6.1.-, 3.6.1.19
   dITP + H2O => dIMP + PPi + 2 H+  (cytosol)
   Genes: WP_087170904.1

54. Deoxyadenosine aminohydrolase (rxn01858_c0), EC 3.5.4.4
   H2O + H+ + Deoxyadenosine => NH3 + Deoxyinosine  (cytosol)
   Genes: WP_087171471.1

55. Adenosine aminohydrolase (rxn01137_c0), EC 3.5.4.4
   H2O + H+ + Adenosine => NH3 + Inosine  (cytosol)
   Genes: WP_087171471.1

56. 2'-Deoxyadenosine 5'-triphosphate:oxydized-thioredoxin 2'-oxidoreductase (rxn05232_c0), EC 1.17.4.2
   ATP + trdrd => H2O + dATP + trdox  (cytosol)
   Genes: WP_087171177.1 or WP_275532864.1

57. rxn04457 (rxn04457_c0)
   5-Hydroxy-2-oxo-4-ureido-2,5-dihydro-1H-imidazole-5-carboxylate => (R)-Allantoin + CO2  (cytosol)

58. ATP:GDP phosphotransferase (rxn00237_c0), EC 2.7.4.6
   ATP + GDP => ADP + GTP  (cytosol)

Genes: WP_087170450.1, WP_087170945.1, WP_087170324.1, WP_087171363.1, WP_087171159.1, WP_087170291.1, WP_087170831.1, WP_087170377.1, WP_087170785.1, WP_087170904.1, WP_143403000.1, WP_242957580.1, WP_087170087.1, WP_087172332.1, WP_087170733.1, WP_087169899.1, WP_087170484.1, WP_087171177.1, WP_275532864.1, WP_087171237.1, WP_087171356.1, WP_087172491.1, WP_087169957.1, WP_087171355.1, WP_087170541.1, WP_087171359.1, WP_087171354.1, WP_087171800.1, WP_087171361.1, WP_242957536.1, WP_087172689.1, WP_087171357.1, WP_087171360.1, WP_087169912.1, WP_087169965.1, WP_242957578.1, WP_087171362.1, WP_087171345.1, WP_087172604.1, WP_087171358.1, WP_087171471.1